KBase model GCF_000021285.1: Purine metabolism
Organism: Thermosipho africanus TCF52B
53 reactions and 38 genes.
The model file names no subsystems; reactions are grouped by the subsystem or pathway that their identifiers have in BiGG, VMH, KEGG or MetaCyc, so a group may be only a fragment of its pathway.

reaction | equation | compartment | EC | gene rule | PMID
ATP:adenylylsulfate 3'-phosphotransferase | ATP + APS <-> ADP + 3-phosphoadenylylsulfate + H+ | cytosol | 2.7.1.25 | THA_RS02035 | -
ATP:AMP phosphotransferase | ATP + AMP + H+ <-> 2 ADP | cytosol | 2.7.4.3 | THA_RS06225 | -
1-(5-Phospho-D-ribosyl)-5-amino-4-imidazolecarboxylate carboxy-lyase | H+ + 5'-Phosphoribosyl-4-carboxy-5-aminoimidazole -> CO2 + AIR | cytosol | 4.1.1.21 | THA_RS07440 or THA_RS07440 | -
2-(Formamido)-N1-(5-phosphoribosyl)acetamidine cyclo-ligase (ADP-forming) | ATP + 5'-Phosphoribosylformylglycinamidine <-> ADP + Phosphate + H+ + AIR | cytosol | 6.3.3.1 | THA_RS03780 | -
2'-Deoxyguanosine 5'-monophosphate phosphohydrolase | H2O + dGMP -> Phosphate + Deoxyguanosine | cytosol | 3.1.3.5 | THA_RS01805 | -
Deoxyguanosine:orthophosphate ribosyltransferase | Phosphate + Deoxyguanosine <-> Guanine + deoxyribose-1-phosphate | cytosol | 2.4.2.1, 2.4.2.4 | THA_RS09365 and THA_RS04840 | -
guanosine:phosphate alpha-D-ribosyltransferase | Phosphate + Guanosine <-> Guanine + Ribose 1-phosphate | cytosol | 2.4.2.1, 2.4.2.15 | THA_RS09365 and THA_RS04840 | -
GMP:diphosphate 5-phospho-alpha-D-ribosyltransferase | PRPP + Guanine -> PPi + H+ + GMP | cytosol | 2.4.2.22, 2.4.2.7, 2.4.2.8 | THA_RS09535 | -
Guanosine 5'-monophosphate phosphohydrolase | H2O + GMP -> Phosphate + Guanosine | cytosol | 3.1.3.5 | THA_RS01805 | -
ATP:GMP phosphotransferase | ATP + H+ + GMP <-> ADP + GDP | cytosol | 2.7.4.8 | THA_RS01675 | -
Guanine aminohydrolase | H2O + H+ + Guanine <-> NH3 + XAN | cytosol | 3.5.4.3 | THA_RS00125 | -
hypoxanthine:NAD+ oxidoreductase | H2O + NAD + HYXN <-> NADH + H+ + XAN | cytosol | 1.17.1.4 | (THA_RS08370 and THA_RS00135) or (THA_RS08385 and THA_RS08380) or (THA_RS08390 and THA_RS08375) | -
xanthine:NAD+ oxidoreductase | H2O + NAD + XAN -> NADH + H+ + Urate | cytosol | 1.1.1.204, 1.17.1.4 | THA_RS08390 and THA_RS08385 and THA_RS00135 and THA_RS08370 and THA_RS08375 and THA_RS08380 | -
XMP:pyrophosphate phosphoribosyltransferase | PRPP + XAN -> PPi + H+ + XMP | cytosol | 2.4.2.22, 2.4.2.8 | THA_RS09535 | -
Xanthosine 5'-phosphate phosphohydrolase | H2O + XMP -> Phosphate + Xanthosine | cytosol | 3.1.3.5 | THA_RS01805 | -
Xanthosine:orthophosphate ribosyltransferase | Phosphate + Xanthosine <-> XAN + Ribose 1-phosphate | cytosol | 2.4.2.-, 2.4.2.1 | THA_RS09365 and THA_RS04840 | -
inosine:phosphate alpha-D-ribosyltransferase | Phosphate + Inosine <-> HYXN + Ribose 1-phosphate | cytosol | 2.4.2.1, 2.4.2.15 | THA_RS09365 and THA_RS04840 | -
IMP:diphosphate phospho-D-ribosyltransferase | PRPP + HYXN -> PPi + H+ + IMP | cytosol | 2.4.2.8 | THA_RS09535 | -
IMP:L-aspartate ligase (GDP-forming) | GTP + L-Aspartate + IMP -> Phosphate + GDP + 2 H+ + Adenylosuccinate | cytosol | 6.3.4.4 | THA_RS02775 | -
N6-(1,2-dicarboxyethyl)AMP AMP-lyase (fumarate-forming) | Adenylosuccinate <-> AMP + Fumarate | cytosol | 4.3.2.2 | THA_RS07795 | -
1-(5'-Phosphoribosyl)-5-amino-4-(N-succinocarboxamide)-imidazole AMP-lyase | SAICAR <-> H+ + Fumarate + AICAR | cytosol | 4.3.2.2 | THA_RS07795 | -
10-Formyltetrahydrofolate:5'-phosphoribosyl-5-amino-4-imidazolecarboxamide formyltransferase | 10-Formyltetrahydrofolate + AICAR <-> Tetrahydrofolate + FAICAR | cytosol | 2.1.2.3 | THA_RS03770 and THA_RS09460 | -
10-Formyltetrahydrofolate:5'-phosphoribosylglycinamide formyltransferase | 10-Formyltetrahydrofolate + GAR <-> H+ + Tetrahydrofolate + N-Formyl-GAR | cytosol | 2.1.2.2 | THA_RS03765 | -
5'-Phosphoribosylformylglycinamide:L-glutamine amido-ligase (ADP-forming) | H2O + ATP + L-Glutamine + N-Formyl-GAR -> ADP + Phosphate + L-Glutamate + H+ + 5'-Phosphoribosylformylglycinamidine | cytosol | 6.3.5.3 | THA_RS07430 and THA_RS07425 and THA_RS07420 | -
IMP 1,2-hydrolase (decyclizing) | H2O + IMP <-> FAICAR | cytosol | 2.1.2.3, 3.5.4.10 | THA_RS03770 and THA_RS09460 | -
Inosine 5'-monophosphate phosphohydrolase | H2O + IMP -> Phosphate + Inosine | cytosol | 3.1.3.5, 3.1.3.99 | THA_RS01805 | -
IMP:NAD+ oxidoreductase | H2O + NAD + IMP <-> NADH + H+ + XMP | cytosol | 1.1.1.205 | THA_RS09630 | -
Deoxyinosine:orthophosphate ribosyltransferase | Phosphate + Deoxyinosine <-> HYXN + deoxyribose-1-phosphate | cytosol | 2.4.2.1, 2.4.2.4 | THA_RS09365 and THA_RS04840 | -
Hypoxanthine:oxygen oxidoreductase | H2O + O2 + HYXN -> H2O2 + XAN | cytosol | 1.17.3.2 | - | -
Deoxyadenosine:orthophosphate ribosyltransferase | Phosphate + Deoxyadenosine <-> Adenine + deoxyribose-1-phosphate | cytosol | 2.4.2.1 | THA_RS09365 and THA_RS04840 | -
Adenine aminohydrolase | H2O + H+ + Adenine -> NH3 + HYXN | cytosol | 3.5.4.2 | THA_RS00140 | -
AMP:diphosphate phospho-D-ribosyltransferase | PRPP + Adenine -> PPi + AMP + H+ | cytosol | 2.4.2.7, 2.4.2.8 | THA_RS00690 | -
Adenosine:phosphate alpha-D-ribosyltransferase | Phosphate + Adenosine <-> Adenine + Ribose 1-phosphate | cytosol | 2.4.2.1 | THA_RS09365 and THA_RS04840 | -
2'-Deoxyguanosine 5'-triphosphate:oxydized-thioredoxin 2'-oxidoreductase | GTP + trdrd -> H2O + dGTP + trdox | cytosol | 1.17.4.2 | THA_RS03450 | -
ATP:dGDP phosphotransferase | ATP + dGDP <-> ADP + dGTP | cytosol | 2.7.4.6 | THA_RS03975 | -
rxn04457 | 5-Hydroxy-2-oxo-4-ureido-2,5-dihydro-1H-imidazole-5-carboxylate -> CO2 + (R)-Allantoin | cytosol | - | - | -
5-phosphoribosylamine:diphosphate phospho-alpha-D-ribosyltransferase (glutamate-amidating) | H2O + L-Glutamine + PRPP -> PPi + L-Glutamate + H+ + 5-Phosphoribosylamine | cytosol | 2.4.2.14 | THA_RS03760 | -
5-Phospho-D-ribosylamine:glycine ligase (ADP-forming) | ATP + Glycine + 5-Phosphoribosylamine -> ADP + Phosphate + H+ + GAR | cytosol | 6.3.4.13 | THA_RS03775 | -
ATP:GDP phosphotransferase | ATP + GDP <-> ADP + GTP | cytosol | 2.7.4.6 | THA_RS03975 | -
Adenosine 5'-monophosphate phosphohydrolase | H2O + AMP -> Phosphate + Adenosine | cytosol | 3.1.3.5 | THA_RS01805 | -
ATP:(d)GMP phosphotransferase | ATP + H+ + dGMP <-> ADP + dGDP | cytosol | 2.7.4.12, 2.7.4.8 | THA_RS01675 | -
1-(5-Phosphoribosyl)-5-amino-4-carboxyimidazole:L-aspartate ligase (ADP-forming) | ATP + L-Aspartate + 5'-Phosphoribosyl-4-carboxy-5-aminoimidazole -> ADP + Phosphate + H+ + SAICAR | cytosol | 6.3.2.6 | THA_RS07435 | -
ATP:IDP phosphotransferase | ATP + IDP <-> ADP + ITP | cytosol | 2.7.4.6 | THA_RS03975 | -
ADPribose ribophosphohydrolase | H2O + ADPribose -> AMP + 2 H+ + ribose-5-phosphate | cytosol | 3.6.1.-, 3.6.1.13, 3.6.1.21 | THA_RS04155 and THA_RS06990 | -
ATP:GTP 3'-diphosphotransferase | ATP + GTP <-> AMP + 2 H+ + Guanosine 5'-triphosphate,3'-diphosphate | cytosol | 2.7.6.5 | THA_RS08345 | -
ATP diphosphate-lyase (cyclizing; 3',5'-cyclic-AMP-forming) | ATP -> PPi + H+ + cAMP | cytosol | 4.6.1.1 | THA_RS02700 or THA_RS02700 | -
ATP:dAMP phosphotransferase | ATP + H+ + dAMP <-> ADP + dADP | cytosol | 2.7.4.11, 2.7.4.3 | THA_RS06225 | -
ATP:dADP phosphotransferase | ATP + dADP <-> ADP + dATP | cytosol | 2.7.4.6 | THA_RS03975 | -
2',3'-Cyclic AMP 3'-nucleotidohydrolase | H2O + 2',3'-Cyclic AMP -> H+ + 3'-AMP | cytosol | 3.1.4.16 | THA_RS08570 | -
2',3'-Cyclic GMP 3'-nucleotidohydrolase | H2O + 2',3'-Cyclic GMP -> H+ + Gp | cytosol | 3.1.4.16 | THA_RS08570 | -
2'-Deoxyadenosine 5'-monophosphate phosphohydrolase | H2O + dAMP -> Phosphate + Deoxyadenosine | cytosol | 3.1.3.5 | THA_RS01805 | -
ATP:carbamate phosphotransferase | ATP + CO2 + NH3 <-> ADP + 2 H+ + Carbamoylphosphate | cytosol | 2.7.2.2 | THA_RS05560 | -
2'-Deoxyadenosine 5'-triphosphate:oxydized-thioredoxin 2'-oxidoreductase | ATP + trdrd -> H2O + dATP + trdox | cytosol | 1.17.4.2 | THA_RS03450 | -